# De Novo Triacylglycerol Biosynthesis TG(16:1(9Z)/18:1(11Z)/20:4(8Z,11Z,14Z,17Z)) (SMP0074283, PW075299)

Organism: Bos taurus
Category: Metabolic

## Description
A triglyceride (TG, triacylglycerol, TAG, or triacylglyceride) is an ester derived from glycerol and three fatty acids. Triglycerides are the main constituents of body fat in humans and other animals, as well as vegetable fat. They are also present in the blood to enable the bidirectional transference of adipose fat and blood glucose from the liver, and are a major component of human skin oils (Wikipedia). De novo biosynthesis of triglycerides is also known as the phosphatidic acid pathway, and it is mainly associated with the liver and adipose tissue. All membrane-localized enzymes are coloured dark green in the image. First, dihydroxyacetone phosphate (or glycerone phosphate) from glycolysis is used by the cytosolic enzyme glycerol-3-phosphate dehydrogenase [NAD(+)] to synthesize sn-glycerol 3-phosphate. Second, the mitochondrial outer membrane enzyme glycerol-3-phosphate acyltransferase esterifies an acyl-group to the sn-1 position of sn-glycerol 3-phosphate to form 1-acyl-sn-glycerol 3-phosphate (lysophosphatidic acid or LPA). The next three steps are localized to the endoplasmic reticulum membrane. The enzyme 1-acyl-sn-glycerol-3-phosphate acyltransferase converts LPA into phosphatidic acid (1,2-diacyl-sn-glycerol 3-phosphate) by esterifying an acyl-group to the sn-2 position of the glycerol backbone. Next, magnesium-dependent phosphatidate phosphatase catalyzes the conversion of phosphatidic acid into diacylglycerol. Last, the enzyme diacylglycerol O-acyltransferase synthesizes triacylglycerol from diacylglycerol and a fatty acyl-CoA.

## Reactions and transport
1. NADH + Dihydroxyacetone phosphate + Hydrogen Ion => NAD + Glycerol 3-phosphate; catalyst: Glycerol-3-phosphate dehydrogenase [NAD(+)], cytoplasmic (GPD1)
2. Palmitoleyl-CoA + Glycerol 3-phosphate => Coenzyme A + LPA(16:1(9Z)/0:0); catalyst: Dihydroxyacetone phosphate acyltransferase (GNPAT)
3. Transport: LPA(16:1(9Z)/0:0) [Mitochondrial Outer Membrane] => LPA(16:1(9Z)/0:0) [Endoplasmic Reticulum Membrane]
4. LPA(16:1(9Z)/0:0) + cis-Vaccenoyl-CoA => Coenzyme A + PA(16:1(9Z)/18:1(11Z)); catalyst: 1-acyl-sn-glycerol-3-phosphate acyltransferase alpha (AGPAT1)
5. PA(16:1(9Z)/18:1(11Z)) + Water => DG(16:1(9Z)/18:1(11Z)/0:0) + Phosphate; catalyst: Lipin 1 (LPIN1)
6. DG(16:1(9Z)/18:1(11Z)/0:0) + Eicosatetraenoyl-CoA => Coenzyme A + TG(16:1(9Z)/18:1(11Z)/20:4(8Z,11Z,14Z,17Z)); catalyst: Diacylglycerol O-acyltransferase 1 (DGAT1)

## Linked pathways
Glycolysis via Dihydroxyacetone phosphate

## Proteins
Glycerol-3-phosphate dehydrogenase [NAD(+)], cytoplasmic (GPD1, Q5EA88); Dihydroxyacetone phosphate acyltransferase (GNPAT, A4IF87); Lipin 1 (LPIN1, E1BPE8); Diacylglycerol O-acyltransferase 1 (DGAT1, Q8MK44); 1-acyl-sn-glycerol-3-phosphate acyltransferase alpha (AGPAT1, Q95JH2)

## Metabolites
Coenzyme A; DG(16:1(9Z)/18:1(11Z)/0:0); Dihydroxyacetone phosphate; Eicosatetraenoyl-CoA; Glycerol 3-phosphate; Hydrogen Ion; LPA(16:1(9Z)/0:0); NAD; NADH; PA(16:1(9Z)/18:1(11Z)); Palmitoleyl-CoA; Phosphate; TG(16:1(9Z)/18:1(11Z)/20:4(8Z,11Z,14Z,17Z)); Water; cis-Vaccenoyl-CoA